De Novo Triacylglycerol Biosynthesis TG(14:1(9Z)/14:0/18:1(9Z)) (SMP0134997)

Organism: Mus musculus
Category: Metabolite Pathway / Metabolic

Summary:
A triglyceride (TG, triacylglycerol, TAG, or triacylglyceride) is an ester derived from glycerol and three fatty acids. Triglycerides are the main constituents of body fat in humans and other animals, as well as vegetable fat. They are also present in the blood to enable the bidirectional transference of adipose fat and blood glucose from the liver, and are a major component of human skin oils. (Wikipedia) De novo biosynthesis of triglycerides is also known as the phosphatidic acid pathway, and it is mainly associated with the liver and adipose tissue. All membrane-localized enzymes are coloured dark green in the image. First, dihydroxyacetone phosphate (or glycerone phosphate) from glycolysis is used by the cytosolic enzyme glycerol-3-phosphate dehydrogenase [NAD(+)] to synthesize sn-glycerol 3-phosphate. Second, the mitochondrial outer membrane enzyme glycerol-3-phosphate acyltransferase esterifies an acyl-group to the sn-1 position of sn-glycerol 3-phosphate to form 1-acyl-sn-glycerol 3-phosphate (lysophosphatidic acid or LPA). The next three steps are localized to the endoplasmic reticulum membrane. The enzyme 1-acyl-sn-glycerol-3-phosphate acyltransferase converts LPA into phosphatidic acid (1,2-diacyl-sn-glycerol 3-phosphate) by esterifying an acyl-group to the sn-2 position of the glycerol backbone. Next, magnesium-dependent phosphatidate phosphatase catalyzes the conversion of phosphatidic acid into diacylglycerol. Last, the enzyme diacylglycerol O-acyltransferase synthesizes triacylglycerol from diacylglycerol and a fatty acyl-CoA.

Reactions among these elements:
1. Dihydroxyacetone phosphate + NADH => Glycerol 3-phosphate + NAD; enzyme: Glycerol-3-phosphate dehydrogenase [NAD(+)], cytoplasmic (Gpd1)
2. Myristoleoyl-CoA + Glycerol 3-phosphate => Coenzyme A + LysoPA(14:1(9Z)/0:0); enzyme: Glycerol-3-phosphate acyltransferase (Gpam)
3. LysoPA(14:1(9Z)/0:0) + Tetradecanoyl-CoA  => Coenzyme A + PA(14:1(9Z)/14:0); enzyme: 1-Acyl-sn-glycerol-3-phosphate acyltransferase
4. PA(14:1(9Z)/14:0) + Water => DG(14:1(9Z)/14:0/0:0) + Phosphate; enzyme: Phosphatidate phosphatase
5. DG(14:1(9Z)/14:0/0:0) + Oleoyl-CoA => TG(14:1(9Z)/14:0/18:1(9Z)) + Coenzyme A; enzyme: Diacylglycerol O-acyltransferase

Proteins:
Glycerol-3-phosphate dehydrogenase [NAD(+)], cytoplasmic (Gpd1, P13707); Glycerol-3-phosphate dehydrogenase [NAD(+)], cytoplasmic (Gpd1, Q5DTS5); Glycerol-3-phosphate acyltransferase; 1-acyl-sn-glycerol-3-phosphate acyltransferase

Genes in the diagram:
Gpam, Agpat1, Lpin1, Dgat1

Metabolites:
Coenzyme A; DG(14:1(9Z)/14:0/0:0); Dihydroxyacetone phosphate; Glycerol 3-phosphate; Hydrogen Ion; LysoPA(14:1(9Z)/0:0); Myristoleoyl-CoA; NAD; NADH; Oleoyl-CoA; PA(14:1(9Z)/14:0); Phosphate; Tetradecanoyl-CoA ; TG(14:1(9Z)/14:0/18:1(9Z)); Water

References:
PMID 3027100, PMID 3755721, PMID 3015943, PMID 1721057, PMID 16682971, PMID 16141072, PMID 9299423, PMID 14656967, PMID 15367102, PMID 11792863, PMID 11138012, PMID 9789033